Lipopolysaccharide Biosynthesis / Recycling in Escherichia coli str. K-12 substr. MG1655
Subsystem of eco_cellfree (igem2016-uoft-drylab/gol_FBA), a genome-scale metabolic model of Escherichia coli str. K-12 substr. MG1655. It holds 55 reactions and 46 genes.

- 2 Undecaprenyl-diphospho N-acetylglucosamine-N-acetylmannosaminuronate-N-acetamido-4,6-dideoxy-D-galactose => Undecaprenyl diphosphate + H+ + (enterobacterial common antigen)x2 undecaprenyl-diphosphate in the all. enterobacterial common antigen polymerase (periplasm), encoded by wzyE and wzzE.
- Undecaprenyl-diphospho N-acetylglucosamine-N-acetylmannosaminuronate-N-acetamido-4,6-dideoxy-D-galactose + (enterobacterial common antigen)x2 undecaprenyl-diphosphate => (enterobacterial common antigen)x3 undecaprenyl-diphosphate + Undecaprenyl diphosphate + H+ in the all. enterobacterial common antigen polymerase (periplasm), encoded by wzyE and wzzE.
- (enterobacterial common antigen)x3 undecaprenyl-diphosphate + Undecaprenyl-diphospho N-acetylglucosamine-N-acetylmannosaminuronate-N-acetamido-4,6-dideoxy-D-galactose => Undecaprenyl diphosphate + H+ + (enterobacterial common antigen)x4 undecaprenyl-diphosphate in the all. enterobacterial common antigen polymerase (periplasm), encoded by wzyE and wzzE.
- core oligosaccharide lipid A + (enterobacterial common antigen)x4 undecaprenyl-diphosphate => Undecaprenyl diphosphate + H+ + (enterobacterial common antigen)x4 core oligosaccharide lipid A in the all. enterobacterial common antigen (x4) O-antigen ligase (periplasm), encoded by waaL.
- core oligosaccharide lipid A + Undecaprenyl diphosphate => Undecaprenyl phosphate + core oligosaccharide lipid A diphosphate in the all. Lipid A core kinase (periplasm), encoded by lpxT.
- Undecaprenyl phosphate + uridine 5''-diphospho-{beta}-4-deoxy-4-formamido-L-arabinose => undecaprenyl phosphate-4-amino-4-formyl-L-arabinose + UDP in the all. undecaprenyl phosphate-L-Ara4FN transferase, encoded by arnC.
- undecaprenyl phosphate-4-amino-4-formyl-L-arabinose + H2O => Formate + undecaprenyl phosphate-4-amino-4-deoxy-L-arabinose in the all. undecaprenyl phosphate-L-Ara4FN formylase, encoded by arnD.
- core oligosaccharide lipid A + undecaprenyl phosphate-4-amino-4-deoxy-L-arabinose => Undecaprenyl phosphate + 4-Amino-4-deoxy-L-arabinose modified core oligosaccharide lipid A in the all. 4-amino-4-deoxy-L-arabinotransferase (LPS lipid A modification, periplasmic face of membrane)), encoded by arnT.
- H2O + D-Arabinose 5-phosphate + Phosphoenolpyruvate => 3-Deoxy-D-manno-octulosonate 8-phosphate + Phosphate in the all. 3-deoxy -D-manno-octulosonic -acid 8-phosphate synthase (EC 4.1.2.16), encoded by kdsA.
- 3-Deoxy-D-manno-octulosonate 8-phosphate + H2O => 3-Deoxy-D-manno-2-octulosonate + Phosphate in the all. 3-deoxy-manno-octulosonate-8-phosphatase (EC 3.1.3.45), encoded by kdsC.
- 3-Deoxy-D-manno-2-octulosonate + CTP => CMP-3-deoxy-D-manno-octulosonate + Diphosphate in the all. 3-deoxy-manno-octulosonate cytidylyltransferase (EC 2.7.7.38), encoded by kdsB.
- 2,3,2'3'-Tetrakis(beta-hydroxymyristoyl)-D-glucosaminyl-1,6-beta-D-glucosamine 1,4'-bisphosphate + CMP-3-deoxy-D-manno-octulosonate => KDO-lipid IV(A) + H+ + CMP in the all. 3-deoxy-D-manno-octulosonic acid transferase (EC 2.4.99.12), encoded by waaA.
- KDO-lipid IV(A) + CMP-3-deoxy-D-manno-octulosonate => KDO(2)-lipid IV(A) + H+ + CMP in the all. 3-deoxy-D-manno-octulosonic acid transferase (EC 2.4.99.13), encoded by waaA.
- Dodecanoyl-ACP (n-C12:0ACP) + KDO(2)-lipid IV(A) => acyl carrier protein + KDO(2)-lipid IV(A) with laurate in the all. Endotoxin Synthesis (lauroyl transferase) (EC 2.3.1.241), encoded by lpxL.
- (R)-3-Hydroxytetradecanoyl-[acyl-carrier protein] + UDP-N-acetyl-D-glucosamine <=> acyl carrier protein + UDP-3-O-(3-hydroxytetradecanoyl)-N-acetylglucosamine in the all. UDP-N-acetylglucosamine acyltransferase (EC 2.3.1.129), encoded by acpP and lpxA.
- H2O + UDP-3-O-(3-hydroxytetradecanoyl)-N-acetylglucosamine => Acetate + UDP-3-O-(3-hydroxytetradecanoyl)-D-glucosamine in the all. UDP-3-O-acetylglucosamine deacetylase (EC 3.5.1.108), encoded by lpxC.
- (R)-3-Hydroxytetradecanoyl-[acyl-carrier protein] + UDP-3-O-(3-hydroxytetradecanoyl)-D-glucosamine => acyl carrier protein + UDP-2,3-bis(3-hydroxytetradecanoyl)glucosamine + H+ in the all. UDP-3-O-(3-hydroxymyristoyl)glucosamine acyltransferase (EC 2.3.1.191), encoded by lpxD.
- 2,3-Bis(3-hydroxytetradecanoyl)-beta-D-glucosaminyl 1-phosphate + UDP-2,3-bis(3-hydroxytetradecanoyl)glucosamine => UDP + Lipid A Disaccharide + H+ in the all. Lipid A disaccaride synthase (EC 2.4.1.182), encoded by lpxB.
- Lipid A Disaccharide + ATP => ADP + 2,3,2'3'-Tetrakis(beta-hydroxymyristoyl)-D-glucosaminyl-1,6-beta-D-glucosamine 1,4'-bisphosphate + H+ in the all. Tetraacyldisaccharide 4'kinase (EC 2.7.1.130), encoded by lpxK.
- H2O + UDP-2,3-bis(3-hydroxytetradecanoyl)glucosamine => UMP + 2,3-Bis(3-hydroxytetradecanoyl)-beta-D-glucosaminyl 1-phosphate + 2 H+ in the all. UDP-sugar hydrolase (EC 3.6.1.54), encoded by lpxH.
- KDO(2)-lipid IV(A) with laurate + Myristoyl-ACP (n-C14:0ACP) => acyl carrier protein + KDO(2)-lipid (A) in the all. Endotoxin Synthesis (myristoyl transferase) (EC 2.3.1.243), encoded by lpxM.
- ADP-L-glycero-D-manno-heptose + KDO(2)-lipid (A) => ADP + heptosyl-kdo2-lipidA + H+ in the all. heptosyltransferase I (LPS core synthesis) (EC 2.4), encoded by waaC.
- ADP-L-glycero-D-manno-heptose + heptosyl-kdo2-lipidA => ADP + H+ + heptosyl-heptosyl-kdo2-lipidA in the all. heptosyltransferase II (LPS core synthesis) (EC 2), encoded by waaF.
- ATP + heptosyl-heptosyl-kdo2-lipidA => ADP + H+ + phospho-heptosyl-heptosyl-kdo2-lipidA in the all. LPS heptose kinase I (LPS core synthesis), encoded by waaP.
- ADP-L-glycero-D-manno-heptose + phospho-heptosyl-heptosyl-kdo2-lipidA => ADP + H+ + heptosyl-phospho-heptosyl-heptosyl-kdo2-lipidA in the all. heptosyltransferase III (LPS core synthesis), encoded by waaQ.
- ATP + heptosyl-phospho-heptosyl-heptosyl-kdo2-lipidA => ADP + H+ + phospho-heptosyl-phospho-heptosyl-heptosyl-kdo2-lipidA in the all. LPS heptose kinase II (LPS core synthesis), encoded by waaY.
- CMP-3-deoxy-D-manno-octulosonate + phospho-heptosyl-phospho-heptosyl-heptosyl-kdo2-lipidA => kdo-phospho-heptosyl-phospho-heptosyl-heptosyl-kdo2-lipidA + H+ + CMP in the all. 3-deoxy-D-manno-octulosonic acid transferase III (LPS core biosynthesis), encoded by waaZ.
- dTDP-L-rhamnose + kdo-phospho-heptosyl-phospho-heptosyl-heptosyl-kdo2-lipidA => inner core oligosaccharide lipid A (E coli) + H+ + dTDP in the all. rhamnosyltransferase I (LPS core biosynthesis), encoded by waaS.
- inner core oligosaccharide lipid A (E coli) + UDPglucose => UDP + H+ + glucosyl-inner core oligosaccharide lipid A in the all. glucosyltransferase I (LPS core synthesis), encoded by waaG.
- UDPglucose + glucosyl-inner core oligosaccharide lipid A => UDP + H+ + galactosyl-glucosyl-inner core oligosaccharide lipid A in the all. galactosyltransferase I (LPS core synthesis), encoded by waaB.
- UDPglucose + galactosyl-glucosyl-inner core oligosaccharide lipid A => glucosyl-galactosyl-glucosyl-inner core oligosaccharide lipid A + UDP + H+ in the all. glucosyltransferase II (LPS core synthesis), encoded by waaO.
- glucosyl-galactosyl-glucosyl-inner core oligosaccharide lipid A + UDPglucose => UDP + glucosyl-glucosyl-galactosyl-glucosyl-inner core oligosaccharide lipid A + H+ in the all. glucosyltransferase III (LPS core synthesis), encoded by waaJ.
- glucosyl-glucosyl-galactosyl-glucosyl-inner core oligosaccharide lipid A + ADP-L-glycero-D-manno-heptose => ADP + core oligosaccharide lipid A + H+ in the all. heptosyltransferase IV (LPS core synthesis) (EC 2.4.1.56), encoded by waaU.
- core oligosaccharide lipid A + H+ + Hexadecanoate (n-C16:0) => H2O + hepta-acylated core oligosaccharide lipid A (E. coli) in the all. core oligosaccharide lipid A:hexadecanoate transferase (n-C16:0) (extracellular membrane), encoded by pagP.
- (O16 antigen)x4 undecaprenyl diphosphate + core oligosaccharide lipid A => (O16 antigen)x4 core oligosaccharide lipid A + H+ + Undecaprenyl diphosphate in the all. O16 anitgen (x4) ligase (periplasm), encoded by waaL.
- Hexadecanoate (n-C16:0) + H+ + KDO(2)-lipid (A) => H2O + hepta-acylated KDO(2)-lipid (A) in the all. Lipid A:hexadecanoate transferase (n-C16:0) (extracellular membrane), encoded by pagP.
- phosphatidylethanolamine (dihexadec-9enoyl, n-C16:1) + KDO(2)-lipid (A) => 1,2-Diacyl-sn-glycerol (dihexadec-9-enoyl, n-C16:1) + phosphoethanolamine KDO(2)-lipid (A) in the all. phosphoethanolamine transferase (c-C16:1), encoded by eptB.
- KDO(2)-lipid (A) + phosphatidylethanolamine (dioctadec-11-enoyl, n-C18:1) => 1,2-Diacyl-sn-glycerol (dioctadec-11-enoyl, n-C18:1) + phosphoethanolamine KDO(2)-lipid (A) in the all. phosphoethanolamine transferase (c-C16:1), encoded by eptB.
- cis-hexadec-9-enoyl-[acyl-carrier protein] (n-C16:1) + KDO(2)-lipid IV(A) => acyl carrier protein + KDO(2)-lipid IV(A) with palmitoleoyl in the all. Endotoxin Synthesis (palmitoleoyl ACP), encoded by lpxP.
- KDO(2)-lipid IV(A) with palmitoleoyl + Myristoyl-ACP (n-C14:0ACP) => acyl carrier protein + cold adapted KDO(2)-lipid (A) in the all. Endotoxin Synthesis (myristoyl transferase), encoded by lpxM.
- Acetyl-CoA + rhamanosyl-N-acetylglucosamyl-undecaprenyl diphosphate => Coenzyme A + O-acetyl-rhamanosyl-N-acetylglucosamyl-undecaprenyl diphosphate in the all. rhamanosyl-N-acetylglucosamyl-undecaprenyl diphosphate O-acetyltransferase (LPS O16 antigen biosynthesis), encoded by wbbJ.
- UDPglucose + O-acetyl-rhamanosyl-N-acetylglucosamyl-undecaprenyl diphosphate => UDP + H+ + glucosyl-O-acetyl-rhamanosyl-N-acetylglucosamyl-undecaprenyl diphosphate in the all. glucosyltransferase I (LPS O16 antigen biosynthesis), encoded by wbbK.
- UDP-D-galacto-1,4-furanose + glucosyl-O-acetyl-rhamanosyl-N-acetylglucosamyl-undecaprenyl diphosphate => UDP + H+ + galactofuranosyl-glucosyl-O-acetyl-rhamanosyl-N-acetylglucosamyl-undecaprenyl diphosphate in the all. galactofuranosyltransferase (LPS O16 antigen biosynthesis), encoded by wbbI.
- UDPglucose + galactofuranosyl-glucosyl-O-acetyl-rhamanosyl-N-acetylglucosamyl-undecaprenyl diphosphate => UDP + O16 antigen undecaprenyl diphosphate + H+ in the all. glucosyltransferase II (LPS O16 antigen biosynthesis), no gene assigned.
- 2 O16 antigen undecaprenyl diphosphate => (O16 antigen)x2 undecaprenyl diphosphate + H+ + Undecaprenyl diphosphate in the all. O16 antigen polymerase (periplasm), encoded by wbbH and wzzB.
- (O16 antigen)x2 undecaprenyl diphosphate + O16 antigen undecaprenyl diphosphate => H+ + (O16 antigen)x3 undecaprenyl diphosphate + Undecaprenyl diphosphate in the all. O16 antigen polymerase (periplasm), encoded by wbbH and wzzB.
- O16 antigen undecaprenyl diphosphate + (O16 antigen)x3 undecaprenyl diphosphate => (O16 antigen)x4 undecaprenyl diphosphate + H+ + Undecaprenyl diphosphate in the all. O16 antigen polymerase (periplasm), encoded by wbbH and wzzB.
- Sedoheptulose 7-phosphate => D-Glycero-D-manno-heptose 7-phosphate in the all. sedoheptulose 7-phosphate isomerase (EC 5.3.1.28), encoded by gmhA.
- ATP + D-Glycero-D-manno-heptose 7-phosphate => ADP + H+ + D-Glycero-D-manno-heptose 1,7-bisphosphate in the all. D-glycero-D-manno-heptose 7-phosphate kinase, encoded by hldE.
- H2O + D-Glycero-D-manno-heptose 1,7-bisphosphate => D-Glycero-D-manno-heptose 1-phosphate + Phosphate in the all. D-glycero-D-manno-heptose 1,7-bisphosphate phosphatase, encoded by gmhB.
- ATP + D-Glycero-D-manno-heptose 1-phosphate + H+ => ADP-D-glycero-D-manno-heptose + Diphosphate in the all. D-glycero-D-manno-hepose 1-phosphate adenyltransferase (EC 2.7.7.70), encoded by hldE.
- ADP-D-glycero-D-manno-heptose => ADP-L-glycero-D-manno-heptose in the all. ADP-D-glycero-D-manno-heptose epimerase (EC 5.1.3.20), encoded by rfaD.
- UDP-D-glucuronate + Nicotinamide adenine dinucleotide => CO2 + UDP-4-keto-pyranose + Nicotinamide adenine dinucleotide - reduced in the all. UDP-glucuronate C-4'' decarboxylase (EC 1.1.1.305), encoded by arnA.
- UDP-4-keto-pyranose + L-Glutamate <=> uridine 5''-diphospho-{beta}-4-deoxy-4-amino-L-arabinose + 2-Oxoglutarate in the all. UDP-4''-ketopentose:UDP-4-amino-4-deoxy-L-arabinose aminotransferase (EC 2.6.1.87), encoded by arnB.
- 10-Formyltetrahydrofolate + uridine 5''-diphospho-{beta}-4-deoxy-4-amino-L-arabinose => H+ + uridine 5''-diphospho-{beta}-4-deoxy-4-formamido-L-arabinose + 5,6,7,8-Tetrahydrofolate in the all. UDP-L-Ara4N formyltransferase (EC 2.1.2.13), encoded by arnA.